# Biosynthesis of secondary metabolites - Streptococcus equi subsp. zooepidemicus H70
KEGG pathway seq01110
Organism: Streptococcus equi subsp. zooepidemicus H70 (Prokaryotes > Bacteria > Bacilli > Streptococcus)
Projected from a reference pathway through KEGG orthologs, so not all of it need apply to this organism.
Class: Pathway map

## Threonine biosynthesis, aspartate => homoserine => threonine (module M00018, complete in this genome)
(1) L-Aspartate <=> 4-Phospho-L-aspartate. ATP + L-Aspartate <=> ADP + 4-Phospho-L-aspartate (R00480, EC 2.7.2.4). Catalysed by aspartate kinase: SZO_02440.
(2) 4-Phospho-L-aspartate <=> L-Aspartate 4-semialdehyde. L-Aspartate 4-semialdehyde + Orthophosphate + NADP+ <=> 4-Phospho-L-aspartate + NADPH + H+ (R02291, EC 1.2.1.11). Catalysed by aspartate-semialdehyde dehydrogenase: SZO_10130.
(3) L-Aspartate 4-semialdehyde <=> L-Homoserine. L-Homoserine + NAD+ <=> L-Aspartate 4-semialdehyde + NADH + H+ (R01773, EC 1.1.1.3). Catalysed by homoserine dehydrogenase: SZO_08990. Alternatively: L-Homoserine + NADP+ <=> L-Aspartate 4-semialdehyde + NADPH + H+ (R01775, EC 1.1.1.3). Catalysed by homoserine dehydrogenase: SZO_08990.
(4) L-Homoserine <=> O-Phospho-L-homoserine. ATP + L-Homoserine <=> ADP + O-Phospho-L-homoserine (R01771, EC 2.7.1.39). Catalysed by homoserine kinase: SZO_09000.
(5) O-Phospho-L-homoserine <=> L-Threonine. O-Phospho-L-homoserine + H2O <=> L-Threonine + Orthophosphate (R01466, EC 4.2.3.1). Catalysed by threonine synthase: SZO_00470.

## dTDP-L-Rha biosynthesis, Glc-1P => dTDP-L-Rha (module M00793, complete in this genome)
(1) D-Glucose 1-phosphate <=> dTDP-glucose. dTTP + D-Glucose 1-phosphate <=> Diphosphate + dTDP-glucose (R02328, EC 2.7.7.24). Catalysed by glucose-1-phosphate thymidylyltransferase: SZO_07260.
(2) dTDP-glucose <=> dTDP-4-oxo-6-deoxy-D-glucose. dTDP-glucose <=> dTDP-4-oxo-6-deoxy-D-glucose + H2O (R06513, EC 4.2.1.46). Catalysed by dTDP-glucose 4,6-dehydratase: SZO_07280.
(3) dTDP-4-oxo-6-deoxy-D-glucose <=> dTDP-4-dehydro-beta-L-rhamnose (R06514, EC 5.1.3.13). Catalysed by dTDP-4-dehydrorhamnose 3,5-epimerase: SZO_07270.
(4) dTDP-4-dehydro-beta-L-rhamnose <=> dTDP-L-rhamnose. dTDP-L-rhamnose + NADP+ <=> dTDP-4-dehydro-beta-L-rhamnose + NADPH + H+ (R02777, EC 1.1.1.133). Catalysed by dTDP-4-dehydrorhamnose reductase: SZO_11240.

## C10-C20 isoprenoid biosynthesis, bacteria (module M00364, complete in this genome)
(1) Dimethylallyl diphosphate + Isopentenyl diphosphate <=> Geranyl diphosphate. Dimethylallyl diphosphate + Isopentenyl diphosphate <=> Diphosphate + Geranyl diphosphate (R01658, EC 2.5.1.1). Catalysed by geranylgeranyl diphosphate synthase, type II: SZO_13770.
(2) Geranyl diphosphate + Isopentenyl diphosphate <=> trans,trans-Farnesyl diphosphate. Geranyl diphosphate + Isopentenyl diphosphate <=> Diphosphate + trans,trans-Farnesyl diphosphate (R02003, EC 2.5.1.10). Catalysed by geranylgeranyl diphosphate synthase, type II: SZO_13770.
(3) trans,trans-Farnesyl diphosphate + Isopentenyl diphosphate <=> Geranylgeranyl diphosphate. trans,trans-Farnesyl diphosphate + Isopentenyl diphosphate <=> Diphosphate + Geranylgeranyl diphosphate (R02061, EC 2.5.1.29). Catalysed by geranylgeranyl diphosphate synthase, type II: SZO_13770.

## Cysteine biosynthesis, serine => cysteine (module M00021, complete in this genome)
(1) L-Serine <=> O-Acetyl-L-serine. L-Serine + Acetyl-CoA <=> O-Acetyl-L-serine + CoA (R00586, EC 2.3.1.30). Catalysed by serine O-acetyltransferase: SZO_02140.
(2) O-Acetyl-L-serine + Hydrogen sulfide <=> L-Cysteine. O-Acetyl-L-serine + Hydrogen sulfide <=> L-Cysteine + Acetate (R00897, EC 2.5.1.47). Catalysed by cysteine synthase: SZO_04150.

## Shikimate pathway, phosphoenolpyruvate + erythrose-4P => chorismate (module M00022, partly present)
(1) Phosphoenolpyruvate + D-Erythrose 4-phosphate <=> 2-Dehydro-3-deoxy-D-arabino-heptonate 7-phosphate. Phosphoenolpyruvate + D-Erythrose 4-phosphate + H2O <=> 2-Dehydro-3-deoxy-D-arabino-heptonate 7-phosphate + Orthophosphate (R01826, EC 2.5.1.54). Catalysed by 3-deoxy-7-phosphoheptulonate synthase: SZO_04640.
(2) 2-Dehydro-3-deoxy-D-arabino-heptonate 7-phosphate <=> 3-Dehydroquinate. 2-Dehydro-3-deoxy-D-arabino-heptonate 7-phosphate <=> 3-Dehydroquinate + Orthophosphate (R03083, EC 4.2.3.4). Catalysed by 3-dehydroquinate synthase: SZO_04630.
(3) 3-Dehydroquinate <=> 3-Dehydroshikimate. 3-Dehydroquinate <=> 3-Dehydroshikimate + H2O (R03084, EC 4.2.1.10). Catalysed by 3-dehydroquinate dehydratase I: SZO_10980.
(4) 3-Dehydroshikimate <=> Shikimate. Reaction R02413. No gene is listed for this step.
(5) Shikimate <=> Shikimate 3-phosphate. ATP + Shikimate <=> ADP + Shikimate 3-phosphate (R02412, EC 2.7.1.71). Catalysed by shikimate kinase: SZO_13010.
(6) Shikimate 3-phosphate <=> 5-O-(1-Carboxyvinyl)-3-phosphoshikimate. Phosphoenolpyruvate + Shikimate 3-phosphate <=> Orthophosphate + 5-O-(1-Carboxyvinyl)-3-phosphoshikimate (R03460, EC 2.5.1.19). Catalysed by 3-phosphoshikimate 1-carboxyvinyltransferase: SZO_13020.
(7) 5-O-(1-Carboxyvinyl)-3-phosphoshikimate <=> Chorismate. 5-O-(1-Carboxyvinyl)-3-phosphoshikimate <=> Chorismate + Orthophosphate (R01714, EC 4.2.3.5). Catalysed by chorismate synthase: SZO_10970.

## C5 isoprenoid biosynthesis, mevalonate pathway (module M00095, partly present)
(1) Acetyl-CoA <=> Acetoacetyl-CoA. 2 Acetyl-CoA <=> CoA + Acetoacetyl-CoA (R00238, EC 2.3.1.9). Catalysed by acetyl-CoA C-acetyltransferase: SZO_05190, SZO_05710.
(2) Acetoacetyl-CoA + Acetyl-CoA <=> (S)-3-Hydroxy-3-methylglutaryl-CoA. (S)-3-Hydroxy-3-methylglutaryl-CoA + CoA <=> Acetyl-CoA + H2O + Acetoacetyl-CoA (R01978, EC 2.3.3.10). Catalysed by hydroxymethylglutaryl-CoA synthase: SZO_08880.
(3) (S)-3-Hydroxy-3-methylglutaryl-CoA <=> (R)-Mevalonate. Reaction R02082. No gene is listed for this step.
(4) (R)-Mevalonate <=> (R)-5-Phosphomevalonate. ATP + (R)-Mevalonate <=> ADP + (R)-5-Phosphomevalonate (R02245, EC 2.7.1.36). Catalysed by mevalonate kinase: SZO_08830.
(5) (R)-5-Phosphomevalonate <=> (R)-5-Diphosphomevalonate. ATP + (R)-5-Phosphomevalonate <=> ADP + (R)-5-Diphosphomevalonate (R03245, EC 2.7.4.2). Catalysed by phosphomevalonate kinase: SZO_08850.
(6) (R)-5-Diphosphomevalonate <=> Isopentenyl diphosphate. ATP + (R)-5-Diphosphomevalonate <=> ADP + Orthophosphate + Isopentenyl diphosphate + CO2 (R01121, EC 4.1.1.33). Catalysed by diphosphomevalonate decarboxylase: SZO_08840.
(7) Isopentenyl diphosphate <=> Dimethylallyl diphosphate (R01123, EC 5.3.3.2). Catalysed by isopentenyl-diphosphate Delta-isomerase: SZO_08860.

## Trehalose biosynthesis, D-glucose-1P => trehalose (module M00565, partly present)
(1) D-Glucose 1-phosphate <=> ADP-glucose. ATP + D-Glucose 1-phosphate <=> Diphosphate + ADP-glucose (R00948, EC 2.7.7.27). Catalysed by glucose-1-phosphate adenylyltransferase: SZO_11720, SZO_11730.
(2) ADP-glucose <=> Amylose. ADP-glucose + Amylose <=> ADP + Amylose (R02421, EC 2.4.1.21). Catalysed by starch synthase: SZO_11710.
(3) Amylose <=> Starch (R02110, EC 2.4.1.18). Catalysed by 1,4-alpha-glucan branching enzyme: SZO_11740.
(4) Starch <=> Maltodextrin. Reaction R11261. No gene is listed for this step.
(5) Maltodextrin <=> 1-alpha-D-[(1->4)-alpha-D-Glucosyl](n-1)-alpha-D-glucopyranoside. Reaction R01824. No gene is listed for this step.
(6) 1-alpha-D-[(1->4)-alpha-D-Glucosyl](n-1)-alpha-D-glucopyranoside <=> alpha,alpha-Trehalose. Reaction R11256. No gene is listed for this step.

## Ornithine-ammonia cycle (module M00978, partly present)
(1) Ammonia <=> L-Glutamine. ATP + L-Glutamate + Ammonia <=> ADP + Orthophosphate + L-Glutamine (R00253, EC 6.3.1.2). Catalysed by glutamine synthetase: SZO_16830.
(2) L-Glutamine <=> Carbamoyl phosphate. 2 ATP + L-Glutamine + HCO3- + H2O <=> 2 ADP + Orthophosphate + L-Glutamate + Carbamoyl phosphate (R00575, EC 6.3.5.5). Catalysed by carbamoyl-phosphate synthase large subunit: SZO_08480; carbamoyl-phosphate synthase small subunit: SZO_08470.
(3) Carbamoyl phosphate <=> L-Citrulline. Carbamoyl phosphate + L-Ornithine <=> Orthophosphate + L-Citrulline (R01398, EC 2.1.3.3). Catalysed by ornithine carbamoyltransferase: SZO_14220.
(4) L-Citrulline <=> N-(L-Arginino)succinate. Reaction R01954. No gene is listed for this step.
(5) N-(L-Arginino)succinate <=> L-Arginine. Reaction R01086. No gene is listed for this step.
(6) L-Arginine <=> CO2 + Ammonia. Reaction R13308. No gene is listed for this step.

## Further reactions
(S)-3-Hydroxy-3-methylglutaryl-CoA <=> (R)-Mevalonate. (R)-Mevalonate + CoA + 2 NAD+ <=> (S)-3-Hydroxy-3-methylglutaryl-CoA + 2 NADH + 2 H+ (R02081, EC 1.1.1.88). Catalysed by hydroxymethylglutaryl-CoA reductase: SZO_08870.
3-Methyl-2-oxobutanoic acid <=> L-Valine. L-Valine + 2-Oxoglutarate <=> 3-Methyl-2-oxobutanoic acid + L-Glutamate (R01214, EC 2.6.1.42). Catalysed by branched-chain amino acid aminotransferase: SZO_08260.
(S)-3-Methyl-2-oxopentanoic acid <=> L-Isoleucine. L-Isoleucine + 2-Oxoglutarate <=> (S)-3-Methyl-2-oxopentanoic acid + L-Glutamate (R02199, EC 2.6.1.42). Catalysed by branched-chain amino acid aminotransferase: SZO_08260.
2-Phosphoglycolate <=> Glycolate. 2-Phosphoglycolate + H2O <=> Glycolate + Orthophosphate (R01334, EC 3.1.3.18). Catalysed by phosphoglycolate phosphatase: SZO_19170.
Glycine <=> L-Serine. 5,10-Methylenetetrahydrofolate + Glycine + H2O <=> Tetrahydrofolate + L-Serine (R00945, EC 2.1.2.1). Catalysed by glycine hydroxymethyltransferase: SZO_09380.
Glycine <=> Ammonia. Glycine + Tetrahydrofolate + NAD+ <=> 5,10-Methylenetetrahydrofolate + Ammonia + CO2 + NADH + H+ (R01221, EC 1.4.1.27). Catalysed by dihydrolipoyl dehydrogenase: SZO_07420.
5-Amino-6-(5'-phospho-D-ribitylamino)uracil <=> 5-Amino-6-(1-D-ribitylamino)uracil. 5-Amino-6-(5'-phospho-D-ribitylamino)uracil + H2O <=> 5-Amino-6-(1-D-ribitylamino)uracil + Orthophosphate (R07280, EC 3.1.3.104). Catalysed by 5-amino-6-(5-phospho-D-ribitylamino)uracil phosphatase: SZO_15570.
Riboflavin <=> FMN. ATP + Riboflavin <=> ADP + FMN (R00549, EC 2.7.1.26). Catalysed by riboflavin kinase / FMN adenylyltransferase: SZO_10580.
FMN <=> FAD. ATP + FMN <=> Diphosphate + FAD (R00161, EC 2.7.7.2). Catalysed by riboflavin kinase / FMN adenylyltransferase: SZO_10580.
D-Fructose 6-phosphate <=> D-Mannose 6-phosphate. D-Mannose 6-phosphate <=> D-Fructose 6-phosphate (R00772, EC 5.3.1.8). Catalysed by mannose-6-phosphate isomerase: SZO_16120.
4-(Cytidine 5'-diphospho)-2-C-methyl-D-erythritol <=> 2-Phospho-4-(cytidine 5'-diphospho)-2-C-methyl-D-erythritol. 4-(Cytidine 5'-diphospho)-2-C-methyl-D-erythritol + ATP <=> 2-Phospho-4-(cytidine 5'-diphospho)-2-C-methyl-D-erythritol + ADP (R05634, EC 2.7.1.148). Catalysed by 4-diphosphocytidyl-2-C-methyl-D-erythritol kinase: SZO_00860.
Anthraniloyl-CoA <=> 2-Methylquinolin-4-ol. Anthraniloyl-CoA + 2 Malonyl-CoA <=> 2-Methylquinolin-4-ol + 3 CO2 + 3 CoA (R12049, EC 2.3.1.-). Catalysed by acyl carrier protein: SZO_00240, SZO_15730.
L-Methionine <=> S-Adenosyl-L-methionine. Orthophosphate + Diphosphate + S-Adenosyl-L-methionine <=> ATP + L-Methionine + H2O (R00177, EC 2.5.1.6). Catalysed by S-adenosylmethionine synthetase: SZO_13190.
Chorismate <=> Anthranilate. Chorismate + Ammonia <=> Anthranilate + Pyruvate + H2O (R00985, EC 4.1.3.27). Catalysed by anthranilate synthase component II: SZO_18070.
Chorismate <=> Anthranilate. Chorismate + L-Glutamine <=> Anthranilate + Pyruvate + L-Glutamate (R00986, EC 4.1.3.27). Catalysed by anthranilate synthase component II: SZO_18070.
2-Dehydropantoate <=> (R)-Pantoate. (R)-Pantoate + NADP+ <=> 2-Dehydropantoate + NADPH + H+ (R02472, EC 1.1.1.169). Catalysed by 2-dehydropantoate 2-reductase: SZO_08630.
Chorismate <=> Prephenate (R01715, EC 5.4.99.5). Catalysed by chorismate mutase: SZO_12020.
trans,trans-Farnesyl diphosphate <=> di-trans,poly-cis-Undecaprenyl diphosphate. trans,trans-Farnesyl diphosphate + 8 Isopentenyl diphosphate <=> di-trans,poly-cis-Undecaprenyl diphosphate + 8 Diphosphate (R06447, EC 2.5.1.31). Catalysed by undecaprenyl diphosphate synthase: SZO_01990.
Acyl-carrier protein + Malonyl-CoA <=> Malonyl-[acyl-carrier protein]. Malonyl-CoA + Acyl-carrier protein <=> CoA + Malonyl-[acyl-carrier protein] (R01626, EC 2.3.1.39). Catalysed by [acyl-carrier-protein] S-malonyltransferase: SZO_15710.
Acetyl-CoA <=> Malonyl-CoA. ATP + Acetyl-CoA + HCO3- <=> ADP + Orthophosphate + Malonyl-CoA (R00742, EC 6.4.1.2). Catalysed by acetyl-CoA carboxylase, biotin carboxylase subunit: SZO_15660; acetyl-CoA carboxylase carboxyl transferase subunit alpha: SZO_15640; acetyl-CoA carboxylase carboxyl transferase subunit beta: SZO_15650; acetyl-CoA carboxylase biotin carboxyl carrier protein: SZO_15680.
Malonyl-CoA <=> Dodecanoyl-[acyl-carrier protein]. Malonyl-CoA + Acetyl-CoA <=> Dodecanoyl-[acyl-carrier protein] (R11671). Catalysed by 3-oxoacyl-[acyl-carrier protein] reductase: SZO_04740, SZO_15700; [acyl-carrier-protein] S-malonyltransferase: SZO_15710.
Phosphoenolpyruvate + Glycerone <=> Pyruvate + Glycerone phosphate (R01012, EC 2.7.1.121). Catalysed by phosphoenolpyruvate---glycerone phosphotransferase subunit DhaK: dhaK (SZO_05660).
Pyruvate <=> Phosphoenolpyruvate. ATP + Pyruvate <=> ADP + Phosphoenolpyruvate (R00200, EC 2.7.1.40). Catalysed by pyruvate kinase: SZO_10820.
Pyruvate <=> Acetyl-CoA. Pyruvate + CoA + NAD+ <=> Acetyl-CoA + CO2 + NADH + H+ (R00209, EC 1.2.1.104). Catalysed by pyruvate dehydrogenase E1 component subunit alpha: SZO_07390; pyruvate dehydrogenase E1 component subunit beta: SZO_07400; dihydrolipoyl dehydrogenase: SZO_07420; pyruvate dehydrogenase E2 component (dihydrolipoyllysine-residue acetyltransferase): SZO_07410.
Dimethylallyl diphosphate <=> tRNA containing 6-isopentenyladenosine. Dimethylallyl diphosphate + tRNA adenine <=> Diphosphate + tRNA containing 6-isopentenyladenosine (R01122, EC 2.5.1.75). Catalysed by tRNA dimethylallyltransferase: SZO_07130.
L-Valine <=> 3-Methyl-2-oxobutanoic acid. L-Valine + Pyruvate <=> 3-Methyl-2-oxobutanoic acid + L-Alanine (R01215, EC 2.6.1.66). Catalysed by alanine-synthesizing transaminase: SZO_15930.
2-Oxoglutarate <=> Succinyl-CoA. 2-Oxoglutarate + CoA + NAD+ <=> Succinyl-CoA + CO2 + NADH + H+ (R08549, EC 1.2.1.105). Catalysed by dihydrolipoyl dehydrogenase: SZO_07420.
L-Glutamate <=> L-Glutamyl 5-phosphate. ATP + L-Glutamate <=> ADP + L-Glutamyl 5-phosphate (R00239, EC 2.7.2.11). Catalysed by glutamate 5-kinase: SZO_03770.
3-Phospho-D-glycerate <=> 3-Phospho-D-glyceroyl phosphate. ATP + 3-Phospho-D-glycerate <=> ADP + 3-Phospho-D-glyceroyl phosphate (R01512, EC 2.7.2.3). Catalysed by phosphoglycerate kinase: SZO_16860.
L-Serine <=> Pyruvate. L-Serine <=> Pyruvate + Ammonia (R00220, EC 4.3.1.17). Catalysed by L-serine dehydratase: SZO_19150, SZO_19160.
2-Oxo-5-methylthiopentanoic acid <=> Homomethionine. 2-Oxo-5-methylthiopentanoic acid + L-Amino acid <=> Homomethionine + 2-Oxo acid (R08622, EC 2.6.1.-). Catalysed by branched-chain amino acid aminotransferase: SZO_08260.
2-Phospho-D-glycerate <=> Phosphoenolpyruvate. 2-Phospho-D-glycerate <=> Phosphoenolpyruvate + H2O (R00658, EC 4.2.1.11). Catalysed by enolase 1/2/3: SZO_11840.
2-Phospho-D-glycerate <=> 3-Phospho-D-glycerate (R01518, EC 5.4.2.11). Catalysed by 2,3-bisphosphoglycerate-dependent phosphoglycerate mutase: SZO_13630, SZO_18120.
Ammonia <=> Carbamoyl phosphate. ATP + Ammonia + HCO3- <=> ADP + Carbamoyl phosphate + H2O (R00150, EC 2.7.2.2). Catalysed by carbamate kinase: SZO_14190.
Ammonia <=> L-Glutamine. L-Glutamine + H2O <=> L-Glutamate + Ammonia (R00256, EC 6.3.5.5). Catalysed by carbamoyl-phosphate synthase large subunit: SZO_08480; carbamoyl-phosphate synthase small subunit: SZO_08470.
L-Proline <=> (S)-1-Pyrroline-5-carboxylate. L-Proline + NAD+ <=> (S)-1-Pyrroline-5-carboxylate + NADH + H+ (R01248, EC 1.5.1.2). Catalysed by pyrroline-5-carboxylate reductase: SZO_18490.
L-Proline <=> (S)-1-Pyrroline-5-carboxylate. L-Proline + NADP+ <=> (S)-1-Pyrroline-5-carboxylate + NADPH + H+ (R01251, EC 1.5.1.2). Catalysed by pyrroline-5-carboxylate reductase: SZO_18490.
ATP + Glycerol <=> ADP + sn-Glycerol 3-phosphate (R00847, EC 2.7.1.30). Catalysed by glycerol kinase: SZO_03690.
Links Glycerol and Glycerone. Glycerol + NAD+ <=> Glycerone + NADH + H+ (R01034, EC 1.1.1.6). Catalysed by glycerol dehydrogenase: SZO_18150.
Phosphatidate <=> CDP-diacylglycerol. CTP + Phosphatidate <=> Diphosphate + CDP-diacylglycerol (R01799, EC 2.7.7.41). Catalysed by phosphatidate cytidylyltransferase: SZO_02000.
Phosphatidate <=> 1-Acyl-sn-glycerol 3-phosphate. Phosphatidate + CoA <=> 1-Acyl-sn-glycerol 3-phosphate + Acyl-CoA (R02241, EC 2.3.1.51). Catalysed by 1-acyl-sn-glycerol-3-phosphate acyltransferase: SZO_13470.
1,2-Diacyl-sn-glycerol <=> Phosphatidate. ATP + 1,2-Diacyl-sn-glycerol <=> ADP + Phosphatidate (R02240, EC 2.7.1.107). Catalysed by diacylglycerol kinase (ATP): SZO_11760.
ADP <=> ATP. ATP + NDP <=> ADP + Nucleoside triphosphate (R00331, EC 2.7.4.6). Catalysed by nucleoside-diphosphate kinase: SZO_08960.
L-Glutamate 5-semialdehyde <=> L-Glutamyl 5-phosphate. L-Glutamate 5-semialdehyde + Orthophosphate + NADP+ <=> L-Glutamyl 5-phosphate + NADPH + H+ (R03313, EC 1.2.1.41). Catalysed by glutamate-5-semialdehyde dehydrogenase: SZO_03780.
sn-Glycerol 3-phosphate <=> Glycerone phosphate. sn-Glycerol 3-phosphate + NAD+ <=> Glycerone phosphate + NADH + H+ (R00842, EC 1.1.1.94). Catalysed by glycerol-3-phosphate dehydrogenase (NAD(P)+): SZO_17500.
sn-Glycerol 3-phosphate <=> Glycerone phosphate. sn-Glycerol 3-phosphate + NADP+ <=> Glycerone phosphate + NADPH + H+ (R00844, EC 1.1.1.94). Catalysed by glycerol-3-phosphate dehydrogenase (NAD(P)+): SZO_17500.
sn-Glycerol 3-phosphate <=> 1-Acyl-sn-glycerol 3-phosphate. Acyl phosphate + sn-Glycerol 3-phosphate <=> 1-Acyl-sn-glycerol 3-phosphate + Orthophosphate (R12241, EC 2.3.1.275). Catalysed by acyl phosphate:glycerol-3-phosphate acyltransferase: SZO_08220.
D-Ribulose 5-phosphate <=> D-Xylulose 5-phosphate (R01529, EC 5.1.3.1). Catalysed by ribulose-phosphate 3-epimerase: SZO_16980.
D-Fructose 6-phosphate <=> D-Fructose 1,6-bisphosphate. ATP + D-Fructose 6-phosphate <=> ADP + D-Fructose 1,6-bisphosphate (R00756, EC 2.7.1.11). Catalysed by 6-phosphofructokinase 1: SZO_10830.
D-Fructose 1,6-bisphosphate <=> Glycerone phosphate + D-Glyceraldehyde 3-phosphate (R01068, EC 4.1.2.13). Catalysed by fructose-bisphosphate aldolase, class II: SZO_02550.
D-Glyceraldehyde 3-phosphate <=> Glycerone phosphate (R01015, EC 5.3.1.1). Catalysed by triosephosphate isomerase (TIM): SZO_06470.
D-Glyceraldehyde 3-phosphate <=> 3-Phospho-D-glyceroyl phosphate. D-Glyceraldehyde 3-phosphate + Orthophosphate + NAD+ <=> 3-Phospho-D-glyceroyl phosphate + NADH + H+ (R01061, EC 1.2.1.12). Catalysed by glyceraldehyde 3-phosphate dehydrogenase (phosphorylating): SZO_16880.
D-Glyceraldehyde 3-phosphate + D-Fructose 6-phosphate <=> D-Erythrose 4-phosphate + D-Xylulose 5-phosphate. D-Fructose 6-phosphate + D-Glyceraldehyde 3-phosphate <=> D-Erythrose 4-phosphate + D-Xylulose 5-phosphate (R01067, EC 2.2.1.1). Catalysed by transketolase: SZO_01120, SZO_01130, SZO_03710.
D-Glyceraldehyde 3-phosphate + Sedoheptulose 7-phosphate <=> D-Xylulose 5-phosphate + D-Ribose 5-phosphate. Sedoheptulose 7-phosphate + D-Glyceraldehyde 3-phosphate <=> D-Ribose 5-phosphate + D-Xylulose 5-phosphate (R01641, EC 2.2.1.1). Catalysed by transketolase: SZO_01120, SZO_01130, SZO_03710.
D-Ribose 5-phosphate <=> 5-Phospho-alpha-D-ribose 1-diphosphate. ATP + D-Ribose 5-phosphate <=> AMP + 5-Phospho-alpha-D-ribose 1-diphosphate (R01049, EC 2.7.6.1). Catalysed by ribose-phosphate pyrophosphokinase: SZO_00210, SZO_09190.
D-Ribose 5-phosphate <=> D-Ribulose 5-phosphate (R01056, EC 5.3.1.6). Catalysed by ribose 5-phosphate isomerase A: SZO_08070.
D-Glyceraldehyde 3-phosphate + Sedoheptulose 7-phosphate <=> D-Erythrose 4-phosphate + D-Fructose 6-phosphate. Sedoheptulose 7-phosphate + D-Glyceraldehyde 3-phosphate <=> D-Erythrose 4-phosphate + D-Fructose 6-phosphate (R08575, EC 2.2.1.2). Catalysed by transaldolase: SZO_03700, SZO_18160.
2-Oxoadipate <=> Glutaryl-CoA. 2-Oxoadipate + CoA + NAD+ <=> Glutaryl-CoA + CO2 + NADH + H+ (R01933, EC 1.2.1.-). Catalysed by dihydrolipoyl dehydrogenase: SZO_07420.
Deacetylcephalosporin C <=> Cephalosporin C. Cephalosporin C + H2O <=> Deacetylcephalosporin C + Acetate (R03062, EC 3.1.1.41). Catalysed by cephalosporin-C deacetylase: SZO_17040.
L-Arginine <=> L-Citrulline. L-Arginine + H2O <=> L-Citrulline + Ammonia (R00552, EC 3.5.3.6). Catalysed by arginine deiminase: SZO_14240.
D-Glucose 1-phosphate <=> alpha-D-Glucose 6-phosphate (R00959, EC 5.4.2.2). Catalysed by phosphoglucomutase: SZO_10200, SZO_13820.
alpha-D-Glucose 6-phosphate <=> beta-D-Glucose 6-phosphate (R02739, EC 5.3.1.9). Catalysed by glucose-6-phosphate isomerase: SZO_01740.
alpha-D-Glucose 6-phosphate <=> beta-D-Fructose 6-phosphate (R02740, EC 5.3.1.9). Catalysed by glucose-6-phosphate isomerase: SZO_01740.
alpha-D-Glucose 6-phosphate <=> D-Fructose 6-phosphate (R13199, EC 5.3.1.9). Catalysed by glucose-6-phosphate isomerase: SZO_01740.
D-Glucose 1-phosphate <=> D-Glucose 6-phosphate (R08639, EC 5.4.2.2). Catalysed by phosphoglucomutase: SZO_10200, SZO_13820.
D-Glucose 6-phosphate <=> D-Glucose. ATP + D-Glucose <=> ADP + D-Glucose 6-phosphate (R00299, EC 2.7.1.2). Catalysed by glucokinase: SZO_14040.
D-Glucose 6-phosphate <=> D-Fructose 6-phosphate (R00771, EC 5.3.1.9). Catalysed by glucose-6-phosphate isomerase: SZO_01740.
1D-myo-Inositol 3-phosphate <=> myo-Inositol. 1D-myo-Inositol 3-phosphate + H2O <=> myo-Inositol + Orthophosphate (R01187, EC 3.1.3.25). Catalysed by myo-inositol-1(or 4)-monophosphatase: SZO_10550.
Starch <=> D-Glucose 1-phosphate. Starch + Orthophosphate <=> Amylose + D-Glucose 1-phosphate (R02111, EC 2.4.1.1). Catalysed by glycogen phosphorylase: SZO_07100, SZO_11700; 4-alpha-glucanotransferase: SZO_07090; pullulanase: SZO_11750.
Starch <=> Maltose + Dextrin. Starch <=> Dextrin + Maltose (R02112, EC 3.2.1.1, 3.2.1.133). Catalysed by alpha-amylase: SZO_02500, SZO_05490; cyclomaltodextrinase / maltogenic alpha-amylase / neopullulanase: SZO_07000.
Maltodextrin <=> Maltose. Maltodextrin + H2O <=> Maltose (R11262, EC 3.2.1.1, 3.2.1.133). Catalysed by alpha-amylase: SZO_02500, SZO_05490; cyclomaltodextrinase / maltogenic alpha-amylase / neopullulanase: SZO_07000.
Aminofructose 6-phosphate <=> Iminoerythrose 4-phosphate. Aminofructose 6-phosphate + D-Ribose 5-phosphate <=> Iminoerythrose 4-phosphate + Sedoheptulose 7-phosphate (R06590, EC 2.2.1.1). Catalysed by transketolase: SZO_01120, SZO_01130, SZO_03710.
AMP <=> ADP. ATP + AMP <=> 2 ADP (R00127, EC 2.7.4.3). Catalysed by adenylate kinase: SZO_00710.
IMP <=> 1-(5'-Phosphoribosyl)-5-formamido-4-imidazolecarboxamide. IMP + H2O <=> 1-(5'-Phosphoribosyl)-5-formamido-4-imidazolecarboxamide (R01127, EC 3.5.4.10). Catalysed by phosphoribosylaminoimidazolecarboxamide formyltransferase / IMP cyclohydrolase: SZO_00300.
IMP <=> Xanthosine 5'-phosphate. IMP + NAD+ + H2O <=> Xanthosine 5'-phosphate + NADH + H+ (R01130, EC 1.1.1.205). Catalysed by IMP dehydrogenase: SZO_19340.
Xanthosine 5'-phosphate <=> Xanthine. Xanthosine 5'-phosphate + Diphosphate <=> Xanthine + 5-Phospho-alpha-D-ribose 1-diphosphate (R02142, EC 2.4.2.22, 2.4.2.8). Catalysed by hypoxanthine phosphoribosyltransferase: SZO_00140; xanthine phosphoribosyltransferase: SZO_09300.
Xanthosine 5'-phosphate <=> Xanthosine. Xanthosine 5'-phosphate + H2O <=> Xanthosine + Orthophosphate (R02719, EC 3.1.3.5). Catalysed by 5'-nucleotidase: SZO_08800.
Xanthosine <=> Xanthine. Xanthosine + Orthophosphate <=> Xanthine + alpha-D-Ribose 1-phosphate (R02297, EC 2.4.2.1). Catalysed by purine-nucleoside phosphorylase: SZO_08090.
L-Asparagine <=> L-Aspartate. ATP + L-Aspartate + Ammonia <=> AMP + Diphosphate + L-Asparagine (R00483, EC 6.3.1.1). Catalysed by aspartate--ammonia ligase: SZO_14180.
L-Asparagine <=> L-Aspartate. L-Asparagine + H2O <=> L-Aspartate + Ammonia (R00485, EC 3.5.1.1). Catalysed by L-asparaginase: SZO_15960.
(S)-Lactate <=> Pyruvate. (S)-Lactate + NAD+ <=> Pyruvate + NADH + H+ (R00703, EC 1.1.1.27). Catalysed by L-lactate dehydrogenase: SZO_09420.
Ethanol <=> Acetaldehyde. Ethanol + NAD+ <=> Acetaldehyde + NADH + H+ (R00754, EC 1.1.1.1). Catalysed by acetaldehyde dehydrogenase / alcohol dehydrogenase: SZO_00440; alcohol dehydrogenase, propanol-preferring: SZO_00460.
5-Phosphoribosylamine <=> 5-Phospho-alpha-D-ribose 1-diphosphate. 5-Phosphoribosylamine + Diphosphate + L-Glutamate <=> L-Glutamine + 5-Phospho-alpha-D-ribose 1-diphosphate + H2O (R01072, EC 2.4.2.14). Catalysed by amidophosphoribosyltransferase: SZO_00270.
L-Leucine <=> 4-Methyl-2-oxopentanoate. L-Leucine + 2-Oxoglutarate <=> 4-Methyl-2-oxopentanoate + L-Glutamate (R01090, EC 2.6.1.42). Catalysed by branched-chain amino acid aminotransferase: SZO_08260.
alpha-D-Glucose <=> beta-D-Glucose (R01602, EC 5.1.3.3). Catalysed by aldose 1-epimerase: SZO_02340.
beta-D-Glucose <=> beta-D-Glucose 6-phosphate. ATP + beta-D-Glucose <=> ADP + beta-D-Glucose 6-phosphate (R01600, EC 2.7.1.2). Catalysed by glucokinase: SZO_14040.
Apo-[acyl-carrier protein] <=> Acyl-carrier protein. CoA + Apo-[acyl-carrier protein] <=> Adenosine 3',5'-bisphosphate + Acyl-carrier protein (R01625, EC 2.7.8.7). Catalysed by holo-[acyl-carrier protein] synthase: SZO_16100.
alpha-D-Glucose <=> alpha-D-Glucose 6-phosphate. ATP + alpha-D-Glucose <=> ADP + alpha-D-Glucose 6-phosphate (R01786, EC 2.7.1.2). Catalysed by glucokinase: SZO_14040.
Bilirubin beta-diglucuronide <=> D-Urobilinogen. Bilirubin beta-diglucuronide + 2 H2O + 3 Reduced acceptor <=> D-Urobilinogen + 2 D-Glucuronate + 3 Acceptor (R04979, EC 3.2.1.31). Catalysed by beta-glucuronidase: SZO_13150.
5-Phosphoribosylamine <=> 5'-Phosphoribosylglycinamide. ATP + 5-Phosphoribosylamine + Glycine <=> ADP + Orthophosphate + 5'-Phosphoribosylglycinamide (R04144, EC 6.3.4.13). Catalysed by phosphoribosylamine---glycine ligase: SZO_00320.
5'-Phosphoribosylglycinamide <=> 5'-Phosphoribosyl-N-formylglycinamide. 10-Formyltetrahydrofolate + 5'-Phosphoribosylglycinamide <=> Tetrahydrofolate + 5'-Phosphoribosyl-N-formylglycinamide (R04325, EC 2.1.2.2). Catalysed by phosphoribosylglycinamide formyltransferase 1: SZO_00290.
5'-Phosphoribosyl-N-formylglycinamide <=> 2-(Formamido)-N1-(5'-phosphoribosyl)acetamidine. ATP + 5'-Phosphoribosyl-N-formylglycinamide + L-Glutamine + H2O <=> ADP + Orthophosphate + 2-(Formamido)-N1-(5'-phosphoribosyl)acetamidine + L-Glutamate (R04463, EC 6.3.5.3). Catalysed by phosphoribosylformylglycinamidine synthase: SZO_00260.
2-(Formamido)-N1-(5'-phosphoribosyl)acetamidine <=> Aminoimidazole ribotide. ATP + 2-(Formamido)-N1-(5'-phosphoribosyl)acetamidine <=> ADP + Orthophosphate + Aminoimidazole ribotide (R04208, EC 6.3.3.1). Catalysed by phosphoribosylformylglycinamidine cyclo-ligase: SZO_00280.
Aminoimidazole ribotide <=> 5-Carboxyamino-1-(5-phospho-D-ribosyl)imidazole. ATP + Aminoimidazole ribotide + HCO3- <=> ADP + Orthophosphate + 5-Carboxyamino-1-(5-phospho-D-ribosyl)imidazole (R07404, EC 6.3.4.18). Catalysed by 5-(carboxyamino)imidazole ribonucleotide synthase: SZO_00340.
5-Carboxyamino-1-(5-phospho-D-ribosyl)imidazole <=> 1-(5-Phospho-D-ribosyl)-5-amino-4-imidazolecarboxylate (R07405, EC 5.4.99.18). Catalysed by 5-(carboxyamino)imidazole ribonucleotide mutase: SZO_00330.
1-(5-Phospho-D-ribosyl)-5-amino-4-imidazolecarboxylate <=> 1-(5'-Phosphoribosyl)-5-amino-4-(N-succinocarboxamide)-imidazole. ATP + 1-(5-Phospho-D-ribosyl)-5-amino-4-imidazolecarboxylate + L-Aspartate <=> ADP + Orthophosphate + 1-(5'-Phosphoribosyl)-5-amino-4-(N-succinocarboxamide)-imidazole (R04591, EC 6.3.2.6). Catalysed by phosphoribosylaminoimidazole-succinocarboxamide synthase: SZO_00250.
1-(5'-Phosphoribosyl)-5-amino-4-(N-succinocarboxamide)-imidazole <=> 1-(5'-Phosphoribosyl)-5-amino-4-imidazolecarboxamide. 1-(5'-Phosphoribosyl)-5-amino-4-(N-succinocarboxamide)-imidazole <=> Fumarate + 1-(5'-Phosphoribosyl)-5-amino-4-imidazolecarboxamide (R04559, EC 4.3.2.2). Catalysed by adenylosuccinate lyase: SZO_00380.
1-(5'-Phosphoribosyl)-5-amino-4-imidazolecarboxamide <=> 1-(5'-Phosphoribosyl)-5-formamido-4-imidazolecarboxamide. 10-Formyltetrahydrofolate + 1-(5'-Phosphoribosyl)-5-amino-4-imidazolecarboxamide <=> Tetrahydrofolate + 1-(5'-Phosphoribosyl)-5-formamido-4-imidazolecarboxamide (R04560, EC 2.1.2.3). Catalysed by phosphoribosylaminoimidazolecarboxamide formyltransferase / IMP cyclohydrolase: SZO_00300.
Links Sinigrin and Sinigrin-6-phosphate. Sinigrin + Protein N(pi)-phospho-L-histidine <=> Sinigrin-6-phosphate + Protein histidine (R13791, EC 2.7.1.-). Catalysed by beta-glucoside PTS system EIICBA component: SZO_05960.
UDP-glucose <=> D-Glucose 1-phosphate. UTP + D-Glucose 1-phosphate <=> Diphosphate + UDP-glucose (R00289, EC 2.7.7.9). Catalysed by UTP--glucose-1-phosphate uridylyltransferase: hasC1 (SZO_01720), hasC2 (SZO_17510).
D-Fructose <=> D-Fructose 6-phosphate. ATP + D-Fructose <=> ADP + D-Fructose 6-phosphate (R00760, EC 2.7.1.4). Catalysed by fructokinase: SZO_16130.
Sucrose <=> D-Fructose. Sucrose + H2O <=> D-Fructose + D-Glucose (R00801, EC 3.2.1.26). Catalysed by beta-fructofuranosidase: SZO_16160.
Enzyme N6-(dihydrolipoyl)lysine + NAD+ <=> Enzyme N6-(lipoyl)lysine + NADH + H+ (R07618, EC 1.8.1.4). Catalysed by dihydrolipoyl dehydrogenase: SZO_07420.
Sinigrin-6-phosphate + H2O <=> Allyl isothiocyanate + Sulfate + D-Glucose 6-phosphate (R13792, EC 3.2.1.86). Catalysed by 6-phospho-beta-glucosidase: SZO_04500, SZO_05970, SZO_06840.

## Other genes on the map
SZO_00230: fatty acid/phospholipid synthesis protein [K03621; EC 2.3.1.274]

## Modules complete in this genome
Cysteine biosynthesis, serine => cysteine (M00021)
C10-C20 isoprenoid biosynthesis, bacteria (M00364)
Threonine biosynthesis, aspartate => homoserine => threonine (M00018)
dTDP-L-Rha biosynthesis, Glc-1P => dTDP-L-Rha (M00793)

## Related pathways
Glycolysis / Gluconeogenesis; Citrate cycle (TCA cycle); Pentose phosphate pathway; Ascorbate and aldarate metabolism; Arginine biosynthesis; Purine metabolism; Alanine, aspartate and glutamate metabolism; Glycine, serine and threonine metabolism; Monobactam biosynthesis; Cysteine and methionine metabolism; Valine, leucine and isoleucine degradation; Valine, leucine and isoleucine biosynthesis; Lysine biosynthesis; Carbapenem biosynthesis; Tryptophan metabolism; Phenylalanine, tyrosine and tryptophan biosynthesis; Cyanoamino acid metabolism; Starch and sucrose metabolism; Streptomycin biosynthesis; Polyketide sugar unit biosynthesis; Acarbose and validamycin biosynthesis; Glycerophospholipid metabolism; Glyoxylate and dicarboxylate metabolism; Butanoate metabolism; Riboflavin metabolism; Pantothenate and CoA biosynthesis; Terpenoid backbone biosynthesis
